Sulfur metabolism in an organism or community that the file does not name
Subsystem of allOutput (diCenzo-GC/S_meliloti_pSymA_swapping), a genome-scale metabolic model of an organism or community that the file does not name. It holds 3 reactions and 3 genes.
The model file names no subsystems; reactions are grouped by the subsystem or pathway that their identifiers have in BiGG, VMH, KEGG or MetaCyc, so a group may be only a fragment of its pathway.

1. adenosine 3',5'-bisphosphate,sulfite:oxidized-thioredoxin oxidoreductase (rxn05239_c0), EC 1.8.4.8
   trdrd + 3-phosphoadenylylsulfate => trdox + Sulfite + Adenosine 3-5-bisphosphate  (cytosol)
   Genes: smc00092 and smc00092

2. hydrogen-sulfide:NADP+ oxidoreductase (rxn00623_c0), EC 1.8.1.2, 1.8.2.2
   3 H2O + 3 NADP + H2S <=> 4 H+ + Sulfite + 3 NADPH  (cytosol)
   Genes: smc02124 and unknown gene

3. Sulfite:oxygen oxidoreductase (rxn00383), EC 1.8.3.1
   H2O + Sulfite + O2 <=> H+ + H2O2 + Sulfate  (cytosol)
   Genes: smc04049

Genes: smc00092, smc02124, smc04049